One subsystem of bin36.mdl (vicru93/Community-scale-metabolic-modelling-in-AD), a genome-scale metabolic model of an organism or community that the file does not name: 16 reactions and 23 genes.
The model file names no subsystems; reactions are grouped by the subsystem or pathway that their identifiers have in BiGG, VMH, KEGG or MetaCyc, so a group may be only a fragment of its pathway.

- L-Glutamine + Chorismate <-> L-Glutamate + ADC in the cytosol. chorismate:L-glutamine aminotransferase (EC 2.6.1.85), encoded by bin36.fa_assembly.RAST.CDS.555.
- ATP + L-Glutamate + Dihydropteroate -> ADP + Phosphate + H+ + Dihydrofolate in the cytosol. 7,8-dihydropteroate:L-glutamate ligase (ADP-forming) (EC 6.3.2.12, 6.3.2.17), encoded by bin36.fa_assembly.RAST.CDS.2168.
- ATP + L-Glutamate + Tetrahydrofolate -> ADP + Phosphate + H+ + THF-L-glutamate in the cytosol. Tetrahydrofolate:L-glutamate gamma-ligase (ADP-forming) (EC 6.3.2.17), encoded by bin36.fa_assembly.RAST.CDS.2168.
- H2O + GTP -> Formamidopyrimidine nucleoside triphosphate in the cytosol. GTP 8,9-hydrolase (EC 3.5.4.16), encoded by bin36.fa_assembly.RAST.CDS.1291.
- H2O + Formamidopyrimidine nucleoside triphosphate <-> Formate + H+ + 2,5-Diaminopyrimidine nucleoside triphosphate in the cytosol. formamidopyrimidine nucleoside triphosphate amidohydrolase (EC 3.5.4.16), encoded by bin36.fa_assembly.RAST.CDS.1291.
- 2,5-Diaminopyrimidine nucleoside triphosphate <-> 2,5-Diamino-6-(5'-triphosphoryl-3',4'-trihydroxy-2'-oxopentyl)- amino-4-oxopyrimidine in the cytosol. 2,5-Diaminopyrimidine nucleoside triphosphate mutase (EC 3.5.4.16), encoded by bin36.fa_assembly.RAST.CDS.1291.
- 2,5-Diamino-6-(5'-triphosphoryl-3',4'-trihydroxy-2'-oxopentyl)- amino-4-oxopyrimidine -> H2O + 7,8-Dihydroneopterin 3'-triphosphate in the cytosol. 2-Amino-4-hydroxy-6-(erythro-1,2,3-trihydroxypropyl) dihydropteridine triphosphate hydrolase (EC 3.5.4.16), encoded by bin36.fa_assembly.RAST.CDS.1291 or bin36.fa_assembly.RAST.CDS.526.
- 3 H2O + 7,8-Dihydroneopterin 3'-triphosphate -> 3 Phosphate + 3 H+ + Dihydroneopterin in the cytosol. 2-Amino-4-hydroxy-6-(erythro-1,2,3-trihydroxypropyl) dihydropteridine triphosphate phosphohydrolase (alkaline optimum) (EC 3.1.3.1), encoded by bin36.fa_assembly.RAST.CDS.2263_mRNA and bin36.fa_assembly.RAST.CDS.1582 and bin36.fa_assembly.RAST.CDS.331 and bin36.fa_assembly.RAST.CDS.2263 and bin36.fa_assembly.RAST.CDS.1582_mRNA and bin36.fa_assembly.RAST.CDS.331_mRNA.
- Dihydroneopterin <-> Glycolaldehyde + 6-hydroxymethyl dihydropterin in the cytosol. 2-amino-4-hydroxy-6-(D-erythro-1,2,3-trihydroxypropyl)-7,8-dihydropteridine glycolaldehyde-lyase (EC 4.1.2.25), encoded by bin36.fa_assembly.RAST.CDS.431.
- ATP + 6-hydroxymethyl dihydropterin -> AMP + H+ + 2-Amino-4-hydroxy-6-hydroxymethyl-7-8-dihydropteridinediphosphate in the cytosol. ATP:2-amino-4-hydroxy-6-hydroxymethyl-7,8-dihydropteridine 6'-pyrophosphotransferase (EC 2.7.6.3), encoded by bin36.fa_assembly.RAST.CDS.521 and bin36.fa_assembly.RAST.CDS.521_mRNA.
- ABEE + 2-Amino-4-hydroxy-6-hydroxymethyl-7-8-dihydropteridinediphosphate -> PPi + H+ + Dihydropteroate in the cytosol. 2-amino-4-hydroxy-6-hydroxymethyl-7,8-dihydropteridine-diphosphate:4-aminobenzoate 2-amino-4-hydroxydihydropteridine-6-methenyltransferase (EC 2.5.1.15), encoded by (bin36.fa_assembly.RAST.CDS.1652 and bin36.fa_assembly.RAST.CDS.1652_mRNA) or (bin36.fa_assembly.RAST.CDS.521 and bin36.fa_assembly.RAST.CDS.521_mRNA).
- ABEE + 6-hydroxymethyl dihydropterin <-> H2O + Dihydropteroate in the cytosol. 2-amino-4-hydroxy-6-hydroxymethyl-7,8-dihydropteridine:4-aminobenzoate 2-amino-4-hydroxydihydropteridine-6-methenyltransferase (EC 2.5.1.15), encoded by (bin36.fa_assembly.RAST.CDS.1652 and bin36.fa_assembly.RAST.CDS.1652_mRNA) or (bin36.fa_assembly.RAST.CDS.521 and bin36.fa_assembly.RAST.CDS.521_mRNA).
- H2O + 7,8-Dihydroneopterin 3'-triphosphate <-> H+ + Acetaldehyde + Triphosphate + 2-amino-4-oxo-3,4,5,6,7,8-hexahydropteridine-6-carboxylate in the cytosol. 7,8-dihydroneopterin 3'-triphosphate acetaldehyde-lyase (6-carboxy-5,6,7,8-tetrahydropterin and triphosphate-forming) (EC 4.1.2.50), encoded by bin36.fa_assembly.RAST.CDS.1991_mRNA and bin36.fa_assembly.RAST.CDS.1991.
- H+ + 2-amino-4-oxo-3,4,5,6,7,8-hexahydropteridine-6-carboxylate -> NH3 + 2-amino-4-oxo-4,7-dihydro-3H-pyrrolo[2,3-d]pyrimidine-5-carboxylate in the cytosol. 6-carboxy-5,6,7,8-tetrahydropterin ammonia-lyase (EC 4.3.99.3), encoded by bin36.fa_assembly.RAST.CDS.163_mRNA and bin36.fa_assembly.RAST.CDS.163.
- ATP + NH3 + 2-amino-4-oxo-4,7-dihydro-3H-pyrrolo[2,3-d]pyrimidine-5-carboxylate -> H2O + ADP + Phosphate + H+ + 7-Cyano-7-deazaguanine in the cytosol. 7-carboxy-7-carbaguanine:ammonia ligase (ADP-forming) (EC 6.3.4.20), encoded by bin36.fa_assembly.RAST.CDS.645_mRNA and bin36.fa_assembly.RAST.CDS.645.
- 2 NADP + Base Q <-> 2 NADPH + 3 H+ + 7-Cyano-7-deazaguanine in the cytosol. 7-aminomethyl-7-carbaguanine:NADP+ oxidoreductase (EC 1.7.1.13), encoded by bin36.fa_assembly.RAST.CDS.644 and bin36.fa_assembly.RAST.CDS.644_mRNA.

Subsystem: Folate biosynthesis